Cofactor and Prosthetic Group Biosynthesis in Klebsiella pneumoniae strain KP12778
Subsystem of iYL1228 strain model KP12778, a genome-scale metabolic model of Klebsiella pneumoniae strain KP12778. It holds 147 reactions and 133 genes.

1. Acyl-carrier protein synthase, EC 2.7.8.7
   Apoprotein + Coenzyme A → Acyl carrier protein + H+ + Adenosine 3',5'-bisphosphate  (cytosol)
   Genes: acpS [KPN_02888]

2. 4-amino-4-deoxychorismate synthase, EC 2.6.1.85
   Chorismate + L-Glutamine → 4-amino-4-deoxychorismate + L-Glutamate  (cytosol)
   Genes: pabB [KPN_02328] and pabA [KPN_03746]

3. 4-aminobenzoate synthase, EC 4.1.3.38
   4-amino-4-deoxychorismate → 4-Aminobenzoate + H+ + Pyruvate  (cytosol)
   Genes: pabC [KPN_01094]

4. 1-deoxy-D-xylulose 5-phosphate synthase, EC 2.2.1.7
   Glyceraldehyde 3-phosphate + H+ + Pyruvate → CO2 + 1-deoxy-D-xylulose 5-phosphate  (cytosol)
   Genes: dxs [KPN_00372]

5. 1-deoxy-D-xylulose reductoisomerase, EC 1.1.1.267
   1-deoxy-D-xylulose 5-phosphate + H+ + Nicotinamide adenine dinucleotide phosphate - reduced → 2-C-methyl-D-erythritol 4-phosphate + Nicotinamide adenine dinucleotide phosphate  (cytosol)
   Genes: ispC [KPN_00186]

6. 2-C-methyl-D-erythritol 4-phosphate cytidylyltransferase, EC 2.7.7.60
   2-C-methyl-D-erythritol 4-phosphate + CTP C9H12N3O14P3 + H+ → 4-(cytidine 5'-diphospho)-2-C-methyl-D-erythritol + Diphosphate  (cytosol)
   Genes: ispD [KPN_03109]

7. 4-(cytidine 5'-diphospho)-2-C-methyl-D-erythritol kinase, EC 2.7.1.148
   4-(cytidine 5'-diphospho)-2-C-methyl-D-erythritol + ATP C10H12N5O13P3 → 2-phospho-4-(cytidine 5'-diphospho)-2-C-methyl-D-erythritol + ADP C10H12N5O10P2 + H+  (cytosol)
   Genes: ispE [KPN_02237]

8. 2-C-methyl-D-erythritol 2,4-cyclodiphosphate synthase, EC 4.6.1.12
   2-phospho-4-(cytidine 5'-diphospho)-2-C-methyl-D-erythritol → 2-C-methyl-D-erythritol 2,4-cyclodiphosphate + CMP C9H12N3O8P  (cytosol)
   Genes: ispF [KPN_03108]

9. 2C-methyl-D-erythritol 2,4 cyclodiphosphate dehydratase
   2-C-methyl-D-erythritol 2,4-cyclodiphosphate + Nicotinamide adenine dinucleotide - reduced → 1-hydroxy-2-methyl-2-(E)-butenyl 4-diphosphate + H2O + Nicotinamide adenine dinucleotide  (cytosol)
   Genes: ispG [KPN_02845]

10. 1-hydroxy-2-methyl-2-(E)-butenyl 4-diphosphate reductase (dmpp), EC 1.17.1.2
   1-hydroxy-2-methyl-2-(E)-butenyl 4-diphosphate + H+ + Nicotinamide adenine dinucleotide - reduced → Dimethylallyl diphosphate + H2O + Nicotinamide adenine dinucleotide  (cytosol)
   Genes: ispH [KPN_00024]

11. Dimethylallyltranstransferase, EC 2.5.1.1
   Dimethylallyl diphosphate + Isopentenyl diphosphate → Geranyl diphosphate + Diphosphate  (cytosol)
   Genes: ispA [KPN_00373]

12. Geranyltranstransferase, EC 2.5.1.10
   Geranyl diphosphate + Isopentenyl diphosphate → Farnesyl diphosphate + Diphosphate  (cytosol)
   Genes: ispA [KPN_00373]

13. Heme O synthase, EC 2.5.1.-
   Farnesyl diphosphate + H2O + Protoheme C34H30FeN4O4 → Heme O C49H56FeN4O5 + Diphosphate  (cytosol)
   Genes: cyoE [KPN_00390]

14. Octaprenyl pyrophosphate synthase, EC 2.5.1.90
   Farnesyl diphosphate + 5 Isopentenyl diphosphate → All-trans-Octaprenyl diphosphate + 5 Diphosphate  (cytosol)
   Genes: ispB [KPN_03597]

15. 1,4-dihydroxy-2-naphthoate octaprenyltransferase, EC 2.5.1.74
   1,4-Dihydroxy-2-naphthoate + H+ + All-trans-Octaprenyl diphosphate → 2-Demethylmenaquinol 8 + CO2 + Diphosphate  (cytosol)
   Genes: menA [KPN_04225]

16. S-adenosylmethione:2-demthylmenaquinole methyltransferase (menaquinone 8), EC 2.1.1.163
   2-Demethylmenaquinol 8 + S-Adenosyl-L-methionine → S-Adenosyl-L-homocysteine + H+ + Menaquinol 8  (cytosol)
   Genes: ubiE [KPN_04329]

17. Hydroxybenzoate octaprenyltransferase, EC 2.5.1.39
   4-Hydroxybenzoate + All-trans-Octaprenyl diphosphate → 3-Octaprenyl-4-hydroxybenzoate + Diphosphate  (cytosol)
   Genes: ubiA [KPN_04428]

18. Octaprenyl-hydroxybenzoate decarboxylase, EC 4.1.1.98
   3-Octaprenyl-4-hydroxybenzoate + H+ → 2-Octaprenylphenol + CO2  (cytosol)
   Genes: ubiX [KPN_02701] or ubiD [KPN_04337]

19. 2-Octaprenylphenol hydroxylase
   2-Octaprenylphenol + 0.5 O2 → 2-Octaprenyl-6-hydroxyphenol  (cytosol)
   Genes: ubiB [KPN_04331]

20. 2-octaprenyl-6-hydroxyphenol methylase, EC 2.1.1.222
   2-Octaprenyl-6-hydroxyphenol + S-Adenosyl-L-methionine → 2-Octaprenyl-6-methoxyphenol + S-Adenosyl-L-homocysteine + H+  (cytosol)
   Genes: ubiG [KPN_02641]

21. 2-octaprenyl-6-methoxyphenol hydroxylase
   2-Octaprenyl-6-methoxyphenol + 0.5 O2 → 2-Octaprenyl-6-methoxy-1,4-benzoquinol  (cytosol)
   Genes: ubiH [KPN_03343]

22. 2-Octaprenyl-6-methoxy-benzoquinol methylase, EC 2.1.1.201
   2-Octaprenyl-6-methoxy-1,4-benzoquinol + S-Adenosyl-L-methionine → 2-Octaprenyl-3-methyl-6-methoxy- 1,4-benzoquinol + S-Adenosyl-L-homocysteine + H+  (cytosol)
   Genes: ubiE [KPN_04329]

23. 2-Octaprenyl-3-methyl-6-methoxy-1,4-benzoquinol hydroxylase
   2-Octaprenyl-3-methyl-6-methoxy- 1,4-benzoquinol + 0.5 O2 → 2-Octaprenyl-3-methyl-5-hydroxy-6-methoxy-1,4-benzoquinol  (cytosol)
   Genes: ubiF [KPN_00687]

24. 3-Dimethylubiquinonol 3-methyltransferase, EC 2.1.1.64
   2-Octaprenyl-3-methyl-5-hydroxy-6-methoxy-1,4-benzoquinol + S-Adenosyl-L-methionine → S-Adenosyl-L-homocysteine + H+ + Ubiquinol-8  (cytosol)
   Genes: ubiG [KPN_02641]

25. Undecaprenyl diphosphate synthase, EC 2.5.1, 2.5.1.31, 2.5.1.
   Farnesyl diphosphate + 8 Isopentenyl diphosphate → 8 Diphosphate + Undecaprenyl diphosphate  (cytosol)
   Genes: uppS [KPN_00187]

26. Isopentenyl-diphosphate D-isomerase, EC 5.3.3.2
   Isopentenyl diphosphate ⇌ Dimethylallyl diphosphate  (cytosol)
   Genes: idi [KPN_03317]

27. 1-hydroxy-2-methyl-2-(E)-butenyl 4-diphosphate reductase (ipdp), EC 1.17.1.2
   1-hydroxy-2-methyl-2-(E)-butenyl 4-diphosphate + H+ + Nicotinamide adenine dinucleotide - reduced → H2O + Isopentenyl diphosphate + Nicotinamide adenine dinucleotide  (cytosol)
   Genes: ispH [KPN_00024]

28. Pyridoxine 5'-phosphate synthase
   1-deoxy-D-xylulose 5-phosphate + Nicotinamide adenine dinucleotide + O-Phospho-4-hydroxy-L-threonine → CO2 + 2 H2O + H+ + Nicotinamide adenine dinucleotide - reduced + Pyridoxine 5'-phosphate + Phosphate  (cytosol)
   Genes: pdxJ [KPN_02889] and pdxA [KPN_00049]

29. Pyridoxine 5'-phosphate oxidase, EC 1.4.3.5
   O2 + Pyridoxine 5'-phosphate → Hydrogen peroxide + Pyridoxal 5'-phosphate  (cytosol)
   Genes: pdxH [KPN_01976]

30. D-alanine transaminase
   D-Alanine + Pyridoxal 5'-phosphate → Pyridoxamine 5'-phosphate + Pyruvate  (cytosol)
   Genes: ltaE [KPN_00903] and glyA [KPN_02876]

31. Hypothetical enyme, EC 3.1.3.74
   H2O + Pyridoxamine 5'-phosphate → Phosphate + Pyridoxamine  (cytosol)

32. Pyridoxamine kinase, EC 2.7.1.35
   ATP C10H12N5O13P3 + Pyridoxamine → ADP C10H12N5O10P2 + H+ + Pyridoxamine 5'-phosphate  (cytosol)
   Genes: pdxK [KPN_02766]

33. Pyridoxamine 5'-phosphate oxidase, EC 1.4.3.5
   H2O + O2 + Pyridoxamine 5'-phosphate → Hydrogen peroxide + Ammonium + Pyridoxal 5'-phosphate  (cytosol)
   Genes: pdxH [KPN_01976]

34. Alanine transaminase
   L-Alanine + Pyridoxal 5'-phosphate → Pyridoxamine 5'-phosphate + Pyruvate  (cytosol)
   Genes: ltaE [KPN_00903] and glyA [KPN_02876]

35. Pyridoxal 5-phosphate phosphatase, EC 3.1.3.74
   H2O + Pyridoxal 5'-phosphate → Phosphate + Pyridoxal  (cytosol)

36. Pyridoxal kinase, EC 2.7.1.35
   ATP C10H12N5O13P3 + Pyridoxal → ADP C10H12N5O10P2 + H+ + Pyridoxal 5'-phosphate  (cytosol)
   Genes: pdxK [KPN_02766] or pdxY [KPN_01974]

37. Pyridoxine 5-phosphate phosphatase, EC 3.1.3.74
   H2O + Pyridoxine 5'-phosphate → Phosphate + Pyridoxine  (cytosol)

38. Pyridoxine kinase, EC 2.7.1.35
   ATP C10H12N5O13P3 + Pyridoxine → ADP C10H12N5O10P2 + H+ + Pyridoxine 5'-phosphate  (cytosol)
   Genes: pdxK [KPN_02766]

39. Thiazole phosphate synthesis
   ATP C10H12N5O13P3 + L-Cysteine + 1-deoxy-D-xylulose 5-phosphate + L-Tyrosine → 4-Hydroxy-benzyl alcohol + 4-Methyl-5-(2-phosphoethyl)-thiazole + L-Alanine + AMP C10H12N5O7P + CO2 + H2O + H+ + Diphosphate  (cytosol)
   Genes: thiL [KPN_00369] or (thiI [KPN_00375] and iscS [KPN_02862] and thiS [KPN_04373] and thiH [KPN_04371] and thiF [KPN_04374] and thiG [KPN_04372])

40. Thiamine-phosphate diphosphorylase, EC 2.5.1.3
   2-Methyl-4-amino-5-hydroxymethylpyrimidine diphosphate + 4-Methyl-5-(2-phosphoethyl)-thiazole + H+ → Diphosphate + Thiamin monophosphate  (cytosol)
   Genes: thiE [KPN_04375]

41. Thiamine-phosphate kinase, EC 2.7.4.16
   ATP C10H12N5O13P3 + Thiamin monophosphate → ADP C10H12N5O10P2 + Thiamine diphosphate  (cytosol)
   Genes: thiL [KPN_00369] or thiI [KPN_00375]

42. 2-oxoglutarate decarboxylase, EC 4.1.1.71
   2-Oxoglutarate + H+ + Thiamine diphosphate → CO2 + Succinate semialdehyde-thiamin diphosphate anion  (cytosol)
   Genes: menD [KPN_02662]

43. 2-succinyl-6-hydroxy-2,4-cyclohexadiene 1-carboxylate synthase
   Isochorismate + Succinate semialdehyde-thiamin diphosphate anion → 2-Succinyl-6-hydroxy-2,4-cyclohexadiene-1-carboxylate + Pyruvate + Thiamine diphosphate  (cytosol)
   Genes: menD [KPN_02662]

44. O-succinylbenzoate-CoA synthase, EC 4.2.1.113
   2-Succinyl-6-hydroxy-2,4-cyclohexadiene-1-carboxylate → H2O + O-Succinylbenzoate  (cytosol)
   Genes: menC [KPN_02659]

45. O-succinylbenzoate-CoA ligase, EC 6.2.1.26
   ATP C10H12N5O13P3 + Coenzyme A + O-Succinylbenzoate → AMP C10H12N5O7P + Diphosphate + O-Succinylbenzoyl-CoA  (cytosol)
   Genes: menE [KPN_02658]

46. Naphthoate synthase, EC 4.1.3.36
   O-Succinylbenzoyl-CoA → Coenzyme A + 1,4-Dihydroxy-2-naphthoate  (cytosol)
   Genes: menB [KPN_02660]

47. Thiamin pyrophosphatase, EC 3.6.1, 3.6.1.-, 3.6.1.15
   H2O + Thiamine diphosphate → H+ + Phosphate + Thiamin monophosphate  (cytosol)
   Genes: ymfB [KPN_01142]

48. 8-amino-7-oxononanoate synthase, EC 2.3.1.47
   L-Alanine + H+ + Pimeloyl-CoA ⇌ 8-Amino-7-oxononanoate + CO2 + Coenzyme A  (cytosol)
   Genes: bioF [KPN_00801]

49. Adenosylmethionine-8-amino-7-oxononanoate transaminase, EC 2.6.1.62
   8-Amino-7-oxononanoate + S-Adenosyl-L-methionine ⇌ S-Adenosyl-4-methylthio-2-oxobutanoate + 7,8-Diaminononanoate  (cytosol)
   Genes: bioA [KPN_00799]

50. Dethiobiotin synthase, EC 6.3.3.3
   ATP C10H12N5O13P3 + CO2 + 7,8-Diaminononanoate → ADP C10H12N5O10P2 + Dethiobiotin + 3 H+ + Phosphate  (cytosol)
   Genes: bioD [KPN_00803]

51. Biotin synthase, EC 2.8.1.6
   S-Adenosyl-L-methionine + Dethiobiotin + Sulfur → Biotin + 5'-Deoxyadenosine + H+ + L-Methionine  (cytosol)
   Genes: bioB [KPN_00800]

52. 5'-deoxyadenosine nuclosidase
   5'-Deoxyadenosine + H2O → 5'-deoxyribose + Adenine  (cytosol)
   Genes: pfs [KPN_00174]

53. Dihydrofolate synthase, EC 6.3.2.12, 6.3.2.17
   ATP C10H12N5O13P3 + Dihydropteroate + L-Glutamate → ADP C10H12N5O10P2 + 7,8-Dihydrofolate + H+ + Phosphate  (cytosol)
   Genes: folC [KPN_02705]

54. Dihydrofolate reductase, EC 1.5.1.3
   7,8-Dihydrofolate + H+ + Nicotinamide adenine dinucleotide phosphate - reduced ⇌ Nicotinamide adenine dinucleotide phosphate + 5,6,7,8-Tetrahydrofolate  (cytosol)
   Genes: ydgB [KPN_01523]

55. Gamma-glutamylcysteine synthetase, EC 6.3.2.2
   ATP C10H12N5O13P3 + L-Cysteine + L-Glutamate → ADP C10H12N5O10P2 + Gamma-L-Glutamyl-L-cysteine + H+ + Phosphate  (cytosol)
   Genes: gshA [KPN_03019]

56. Glutathione synthetase, EC 6.3.2.3
   ATP C10H12N5O13P3 + Gamma-L-Glutamyl-L-cysteine + Glycine → ADP C10H12N5O10P2 + Reduced glutathione + H+ + Phosphate  (cytosol)
   Genes: gshB [KPN_03380]

57. Glutathione oxidoreductase, EC 1.8.1.7
   Oxidized glutathione + H+ + Nicotinamide adenine dinucleotide phosphate - reduced ⇌ 2 Reduced glutathione + Nicotinamide adenine dinucleotide phosphate  (cytosol)
   Genes: gor [KPN_03866]

58. Glutamyl-tRNA synthetase, EC 6.1.1, 6.1.1.17, 6.1.1.24
   ATP C10H12N5O13P3 + L-Glutamate + TRNA (Glu) → AMP C10H12N5O7P + L-Glutamyl-tRNA(Glu) + Diphosphate  (cytosol)
   Genes: gltX [KPN_02750]

59. Glutamyl-tRNA reductase, EC 1.2.1.70
   L-Glutamyl-tRNA(Glu) + H+ + Nicotinamide adenine dinucleotide phosphate - reduced → L-Glutamate 1-semialdehyde + Nicotinamide adenine dinucleotide phosphate + TRNA (Glu)  (cytosol)
   Genes: hemA [KPN_02235]

60. Glutamate-1-semialdehyde aminotransferase, EC 5.4.3.8
   L-Glutamate 1-semialdehyde ⇌ 5-Amino-4-oxopentanoate  (cytosol)
   Genes: hemL [KPN_00169]

61. Porphobilinogen synthase, EC 4.2.1.24
   2 5-Amino-4-oxopentanoate → 2 H2O + H+ + Porphobilinogen  (cytosol)
   Genes: hemB [KPN_00316]

62. Hydroxymethylbilane synthase, EC 2.5.1.61, 4.3.1.8
   H2O + 4 Porphobilinogen → Hydroxymethylbilane + 4 Ammonium  (cytosol)
   Genes: hemC [KPN_04304]

63. Uroporphyrinogen-III synthase, EC 4.2.1.75
   Hydroxymethylbilane → H2O + Uroporphyrinogen III  (cytosol)
   Genes: hemD [KPN_04303]

64. Uroporphyrinogen methyltransferase, EC 2.1.1.107
   2 S-Adenosyl-L-methionine + Uroporphyrinogen III → 2 S-Adenosyl-L-homocysteine + Dihydrosirohydrochlorin + H+  (cytosol)
   Genes: hemX [KPN_04302] or cysG [KPN_03754]

65. Sirohydrochlorin dehydrogenase (NAD), EC 1.3.1.76
   Dihydrosirohydrochlorin + Nicotinamide adenine dinucleotide → H+ + Nicotinamide adenine dinucleotide - reduced + Sirohydrochlorin  (cytosol)
   Genes: cysG [KPN_03754]

66. Sirohydrochlorin ferrochelatase, EC 4.99.1.4
   Fe2+ + Sirohydrochlorin → 3 H+ + Siroheme C42H36FeN4O16  (cytosol)
   Genes: cysG [KPN_03754]

67. Uroporphyrinogen decarboxylase (uroporphyrinogen III), EC 4.1.1.37
   4 H+ + Uroporphyrinogen III → 4 CO2 + Coproporphyrinogen III  (cytosol)
   Genes: hemE [KPN_04379]

68. Coproporphyrinogen oxidase (O2 required), EC 1.3.3.3
   Coproporphyrinogen III + 2 H+ + O2 → 2 CO2 + 2 H2O + Protoporphyrinogen IX  (cytosol)
   Genes: hemF [KPN_02779]

69. Protoporphyrinogen oxidase (aerobic), EC 1.3.3.4
   1.5 O2 + Protoporphyrinogen IX → 3 H2O + Protoporphyrin  (cytosol)
   Genes: hemG [KPN_04344]

70. Protoporphyrinogen oxidase (anaerobic), EC 1.3.3.4
   3 Fumarate + Protoporphyrinogen IX → Protoporphyrin + 3 Succinate  (cytosol)
   Genes: hemG [KPN_04344]

71. Oxygen Independent coproporphyrinogen-III oxidase, EC 1.3.98.3, 1.3.99.22
   2 S-Adenosyl-L-methionine + Coproporphyrinogen III → 2 CO2 + 2 5'-Deoxyadenosine + 2 L-Methionine + Protoporphyrinogen IX  (cytosol)
   Genes: hemN [KPN_04175] or yggW [KPN_03389]

72. O-Phospho-4-hydroxy-L-threonine:2-oxoglutarate aminotransferase, EC 2.6.1.52
   L-Glutamate + 2-Oxo-3-hydroxy-4-phosphobutanoate ⇌ 2-Oxoglutarate + O-Phospho-4-hydroxy-L-threonine  (cytosol)
   Genes: serC [KPN_00935]

73. 4-Hydroxy-L-threonine synthase, EC 4.2.3, 4.2.3.1
   H2O + O-Phospho-4-hydroxy-L-threonine → 4-Hydroxy-L-threonine + Phosphate  (cytosol)
   Genes: thrC [KPN_00004]

74. 4-amino-2-methyl-5-phosphomethylpyrimidine synthetase
   5-amino-1-(5-phospho-D-ribosyl)imidazole + H2O + Nicotinamide adenine dinucleotide → 4-Amino-2-methyl-5-phosphomethylpyrimidine + 2 Formate + 3 H+ + Nicotinamide adenine dinucleotide - reduced  (cytosol)
   Genes: thiC [KPN_04376]

75. Phosphomethylpyrimidine kinase, EC 2.7.4.7
   4-Amino-2-methyl-5-phosphomethylpyrimidine + ATP C10H12N5O13P3 → 2-Methyl-4-amino-5-hydroxymethylpyrimidine diphosphate + ADP C10H12N5O10P2  (cytosol)
   Genes: thiD [KPN_02550]

76. 2-Methyl-4-amino-5-hydroxymethylpyrimidine diphosphatase
   2-Methyl-4-amino-5-hydroxymethylpyrimidine diphosphate + H2O → 4-Amino-2-methyl-5-phosphomethylpyrimidine + H+ + Phosphate  (cytosol)
   Genes: cof [KPN_00408] or ymfB [KPN_01142]

77. Aspartate 1-decarboxylase, EC 4.1.1.11, 4.1.1.15
   L-Aspartate + H+ → Beta-Alanine + CO2  (cytosol)
   Genes: panD [KPN_00139]

78. Pantothenate synthase, EC 6.3.2.1
   Beta-Alanine + ATP C10H12N5O13P3 + (R)-Pantoate → AMP C10H12N5O7P + H+ + (R)-Pantothenate + Diphosphate  (cytosol)
   Genes: panC [KPN_00140]

79. Pantothenate kinase, EC 2.7.1.33
   ATP C10H12N5O13P3 + (R)-Pantothenate → D-4'-Phosphopantothenate + ADP C10H12N5O10P2 + H+  (cytosol)
   Genes: coaA [KPN_04352]

80. Phosphopantothenate-cysteine ligase, EC 6.3.2.5
   D-4'-Phosphopantothenate + CTP C9H12N3O14P3 + L-Cysteine → N-((R)-4-Phosphopantothenoyl)-L-cysteine + CMP C9H12N3O8P + H+ + Diphosphate  (cytosol)
   Genes: dfp [KPN_03979]

81. Phosphopantothenoylcysteine decarboxylase, EC 4.1.1.36
   N-((R)-4-Phosphopantothenoyl)-L-cysteine + H+ → CO2 + Pantetheine 4'-phosphate  (cytosol)
   Genes: dfp [KPN_03979]

82. Pantetheine-phosphate adenylyltransferase, EC 2.7.7.3
   ATP C10H12N5O13P3 + H+ + Pantetheine 4'-phosphate → Dephospho-CoA + Diphosphate  (cytosol)
   Genes: coaD [KPN_03974]

83. Dephospho-CoA kinase, EC 2.7.1.24
   ATP C10H12N5O13P3 + Dephospho-CoA → ADP C10H12N5O10P2 + Coenzyme A + H+  (cytosol)
   Genes: coaE [KPN_00106]

84. Triphosphoribosyl-dephospho-CoA synthase, EC 2.4.2.52
   ATP C10H12N5O13P3 + Dephospho-CoA → 2'-(5''-triphosphoribosyl)-3'-dephospho-CoA + Adenine  (cytosol)
   Genes: citG2 [KPN_00038]

85. L-aspartate oxidase
   L-Aspartate + Ubiquinone-8 → H+ + Iminoaspartate + Ubiquinol-8  (cytosol)
   Genes: nadB [KPN_02899]

86. Quinolinate synthase, EC 2.5.1.72
   Dihydroxyacetone phosphate + Iminoaspartate → 2 H2O + Phosphate + Quinolinate  (cytosol)
   Genes: nadA [KPN_00754]

87. Nicotinate-nucleotide diphosphorylase (carboxylating), EC 2.4.2.19
   2 H+ + 5-Phospho-alpha-D-ribose 1-diphosphate + Quinolinate → CO2 + Nicotinate D-ribonucleotide + Diphosphate  (cytosol)
   Genes: nadC [KPN_00111]

88. Nicotinate-nucleotide dimethylbenzimidazole phosphoribosyltransferase, EC 2.4.2.21
   5,6-Dimethylbenzimidazole + Nicotinate D-ribonucleotide → N1-(5-Phospho-alpha-D-ribosyl)-5,6-dimethylbenzimidazole + H+ + Nicotinate  (cytosol)
   Genes: cobT [KPN_02463] or cobT [KPN_03182]

89. Alpha-ribazole 5-phosphate phosphatase, EC 3.1.3.73
   N1-(5-Phospho-alpha-D-ribosyl)-5,6-dimethylbenzimidazole + H2O → Phosphate + N1-(alpha-D-ribosyl)-5,6-dimethylbenzimidazole  (cytosol)
   Genes: phpB [KPN_00670]

90. Adenosylcobalamin 5'-phosphate synthase, EC 2.7.8.26
   Adenosine-GDP-cobinamide + N1-(alpha-D-ribosyl)-5,6-dimethylbenzimidazole → Adenosylcobalamin + GMP C10H12N5O8P + H+  (cytosol)
   Genes: cobS [KPN_02464]

91. Cob(I)alamin adenosyltransferase, EC 2.5.1.17
   ATP C10H12N5O13P3 + Cob(I)alamin + H+ ⇌ Adenosylcobalamin + Inorganic triphosphate  (cytosol)
   Genes: btuR [KPN_01266]

92. Cobinamide adenyltransferase, EC 2.5.1.17
   ATP C10H12N5O13P3 + Cobinamide + H+ ⇌ Adenosyl cobinamide + Inorganic triphosphate  (cytosol)
   Genes: btuR [KPN_01266]

93. Adenosyl cobinamide kinase, EC 2.7.1.156
   Adenosyl cobinamide + ATP C10H12N5O13P3 → Adenosyl cobinamide phosphate + ADP C10H12N5O10P2 + H+  (cytosol)
   Genes: cobU [KPN_03183]

94. Adenosyl cobinamide phosphate guanyltransferase, EC 2.7.7.62
   Adenosyl cobinamide phosphate + GTP C10H12N5O14P3 + H+ → Adenosine-GDP-cobinamide + Diphosphate  (cytosol)
   Genes: cobU [KPN_03183]

95. Nicotinic acid mononucleotide pyrophosphorylase, EC 6.3.4.21
   ATP C10H12N5O13P3 + H2O + Nicotinate + 5-Phospho-alpha-D-ribose 1-diphosphate → ADP C10H12N5O10P2 + Nicotinate D-ribonucleotide + Phosphate + Diphosphate  (cytosol)
   Genes: pncB [KPN_00967]

96. L-aspartate oxidase
   L-Aspartate + Menaquinone 8 → H+ + Iminoaspartate + Menaquinol 8  (cytosol)
   Genes: nadB [KPN_02899]

97. L-aspartate oxidase, EC 1.5.99
   L-Aspartate + Fumarate → H+ + Iminoaspartate + Succinate  (cytosol)
   Genes: nadB [KPN_02899]

98. L-aspartate oxidase, EC 1.4.3.16
   L-Aspartate + O2 → Hydrogen peroxide + H+ + Iminoaspartate  (cytosol)
   Genes: nadB [KPN_02899]

99. Biotin sulfoxide reductase
   D-biotin d-sulfoxide + H+ + Nicotinamide adenine dinucleotide - reduced → Biotin + H2O + Nicotinamide adenine dinucleotide  (cytosol)
   Genes: bisC [KPN_03909]

100. Biotin sulfoxide reductase, EC 1.-.-.-
   D-biotin d-sulfoxide + H+ + Nicotinamide adenine dinucleotide phosphate - reduced → Biotin + H2O + Nicotinamide adenine dinucleotide phosphate  (cytosol)
   Genes: bisC [KPN_03909]

101. Chorismate pyruvate lyase, EC 4.1.3.40
   Chorismate → 4-Hydroxybenzoate + Pyruvate  (cytosol)
   Genes: ubiC [KPN_04427]

102. 3,4-Dihydroxy-2-butanone-4-phosphate synthase, EC 4.1.99.12
   D-Ribulose 5-phosphate → 3,4-dihydroxy-2-butanone 4-phosphate + Formate + H+  (cytosol)
   Genes: ribB [KPN_03454]

103. Riboflavin synthase, EC 2.5.1.78, 2.5.1.9
   4-(1-D-Ribitylamino)-5-aminouracil + 3,4-dihydroxy-2-butanone 4-phosphate → 6,7-Dimethyl-8-(1-D-ribityl)lumazine + 2 H2O + Phosphate  (cytosol)
   Genes: ribC [KPN_02000]

104. Riboflavin synthase, EC 2.5.1.9
   2 6,7-Dimethyl-8-(1-D-ribityl)lumazine → 4-(1-D-Ribitylamino)-5-aminouracil + Riboflavin C17H20N4O6  (cytosol)
   Genes: ribH [KPN_00367]

105. Flavin reductase, EC 1.5.1.30, 1.5.1.41
   H+ + Nicotinamide adenine dinucleotide phosphate - reduced + Riboflavin C17H20N4O6 → Nicotinamide adenine dinucleotide phosphate + Reduced riboflavin  (cytosol)
   Genes: fre [KPN_04338] or (cysJ [KPN_03119] and cysI [KPN_03118])

106. Flavin reductase (NAD), EC 1.5.1.36, 1.5.1.41
   H+ + Nicotinamide adenine dinucleotide - reduced + Riboflavin C17H20N4O6 → Nicotinamide adenine dinucleotide + Reduced riboflavin  (cytosol)
   Genes: fre [KPN_04338]

107. Riboflavin kinase, EC 2.7.1.26
   ATP C10H12N5O13P3 + Riboflavin C17H20N4O6 → ADP C10H12N5O10P2 + FMN C17H19N4O9P + H+  (cytosol)
   Genes: ribF [KPN_00020]

108. FMN adenylyltransferase, EC 2.7.7.2
   ATP C10H12N5O13P3 + FMN C17H19N4O9P + H+ → Flavin adenine dinucleotide oxidized + Diphosphate  (cytosol)
   Genes: ribF [KPN_00020]

109. FMN reductase, EC 1.5.1.-, 1.5.1.36, 1.5.1.39
   FMN C17H19N4O9P + H+ + Nicotinamide adenine dinucleotide - reduced → Reduced FMN + Nicotinamide adenine dinucleotide  (cytosol)
   Genes: fre [KPN_04338] or ssuE [KPN_00973]

110. FMN reductase, EC 1.5.1.-, 1.5.1.38, 1.5.1.39
   FMN C17H19N4O9P + H+ + Nicotinamide adenine dinucleotide phosphate - reduced → Reduced FMN + Nicotinamide adenine dinucleotide phosphate  (cytosol)
   Genes: (cysJ [KPN_03119] and cysI [KPN_03118]) or ssuE [KPN_00973] or fre [KPN_04338]

111. 2,3-dihydroxybenzoylserine hydrolase
   2,3-dihydroxybenzoylserine + H2O → 2,3-Dihydroxybenzoate + L-Serine  (cytosol)

112. 2,3-dihydro-2,3-dihydroxybenzoate dehydrogenase, EC 1.3.1.28
   2,3-Dihydro-2,3-dihydroxybenzoate + Nicotinamide adenine dinucleotide ⇌ 2,3-Dihydroxybenzoate + H+ + Nicotinamide adenine dinucleotide - reduced  (cytosol)
   Genes: entA [KPN_00614]

113. 2,3-dihydroxybenzoate adenylate synthase, EC 2.7.7.58
   2,3-Dihydroxybenzoate + ATP C10H12N5O13P3 + H+ → (2,3-Dihydroxybenzoyl)adenylate + Diphosphate  (cytosol)
   Genes: entE [KPN_00612]

114. (L-seryl)adenylate synthase
   ATP C10H12N5O13P3 + H+ + L-Serine ⇌ Diphosphate + L-seryl-AMP  (cytosol)
   Genes: entF [KPN_00605]

115. Dihydroneopterin aldolase reversible, EC 4.1.2.25
   Dihydroneopterin → 6-hydroxymethyl dihydropterin + Glycolaldehyde  (cytosol)
   Genes: ygiG [KPN_03462]

116. 6-hydroxymethyl-dihydropterin pyrophosphokinase, EC 2.7.6.3
   6-hydroxymethyl dihydropterin + ATP C10H12N5O13P3 → 6-hydroxymethyl-dihydropterin pyrophosphate + AMP C10H12N5O7P + H+  (cytosol)
   Genes: folK [KPN_00142]

117. 1-Deoxy-D-xylulose kinase, EC 2.7.1
   ATP C10H12N5O13P3 + 1-deoxy-D-xylulose → ADP C10H12N5O10P2 + 1-deoxy-D-xylulose 5-phosphate + H+  (cytosol)
   Genes: xylB [KPN_03928]

118. Erythrose 4-phosphate dehydrogenase, EC 1.2.1.72
   D-Erythrose 4-phosphate + H2O + Nicotinamide adenine dinucleotide ⇌ 4-Phospho-D-erythronate + 2 H+ + Nicotinamide adenine dinucleotide - reduced  (cytosol)
   Genes: epd [KPN_03356]

119. Erythronate 4-phosphate (4per) dehydrogenase, EC 1.1.1.290
   4-Phospho-D-erythronate + Nicotinamide adenine dinucleotide ⇌ H+ + Nicotinamide adenine dinucleotide - reduced + 2-Oxo-3-hydroxy-4-phosphobutanoate  (cytosol)
   Genes: pdxB [KPN_02710]

120. FAD reductase, EC 1.5.1.36, 1.5.1.37, 1.5.1.45
   Flavin adenine dinucleotide oxidized + H+ + Nicotinamide adenine dinucleotide - reduced → Flavin adenine dinucleotide reduced + Nicotinamide adenine dinucleotide  (cytosol)
   Genes: fre [KPN_04338]

121. FAD reductase, EC 1.5.1.30, 1.5.1.45
   Flavin adenine dinucleotide oxidized + H+ + Nicotinamide adenine dinucleotide phosphate - reduced → Flavin adenine dinucleotide reduced + Nicotinamide adenine dinucleotide phosphate  (cytosol)
   Genes: cysJ [KPN_03119] and cysI [KPN_03118]

122. Fe(III) reduction
   Flavin adenine dinucleotide reduced + 2 Iron (Fe3+) → Flavin adenine dinucleotide oxidized + 2 Fe2+ + 2 H+  (cytosol)
   Genes: fre [KPN_04338]

123. GDP diphosphokinase, EC 2.7.6.5
   ATP C10H12N5O13P3 + GDP C10H12N5O11P2 → AMP C10H12N5O7P + H+ + Guanosine 3',5'-bis(diphosphate)  (cytosol)
   Genes: spoT [KPN_03998] or relA [KPN_03126]

124. Guanosine-3',5'-bis(diphosphate) 3'-diphosphatase, EC 3.1.7.2
   H2O + Guanosine 3',5'-bis(diphosphate) → GDP C10H12N5O11P2 + Diphosphate  (cytosol)
   Genes: spoT [KPN_03998]

125. Glutathione hydralase (periplasmic), EC 3.4.19, 3.4.19.13
   Reduced glutathione + H2O → Cys Gly C5H10N2O3S + L-Glutamate  (periplasm)
   Genes: ggt [KPN_03807]

126. GTP cyclohydrolase I, EC 3.5.4.16
   GTP C10H12N5O14P3 + H2O → 2-Amino-4-hydroxy-6-(erythro-1,2,3-trihydroxypropyl)dihydropteridine triphosphate + Formate + H+  (cytosol)
   Genes: folE [KPN_02591]

127. Dihydroneopterin triphosphate 2'-epimerase, EC 5.1.99.
   2-Amino-4-hydroxy-6-(erythro-1,2,3-trihydroxypropyl)dihydropteridine triphosphate ⇌ Dihydromonapterin-triphosphate  (cytosol)
   Genes: folX [KPN_02693]

128. Dihydroneopterin triphosphate pyrophosphatase, EC 3.6.1.67
   2-Amino-4-hydroxy-6-(erythro-1,2,3-trihydroxypropyl)dihydropteridine triphosphate + H2O → Dihydroneopterin monophosphate + H+ + Diphosphate  (cytosol)
   Genes: ntpA [KPN_02379] or mutT [KPN_00103]

129. GTP cyclohydrolase II (25drapp), EC 3.5.4.25
   GTP C10H12N5O14P3 + 3 H2O → 2,5-Diamino-6-(ribosylamino)-4-(3H)-pyrimidinone 5'-phosphate + Formate + 2 H+ + Diphosphate  (cytosol)
   Genes: ribA [KPN_01273]

130. Diaminohydroxyphosphoribosylaminopryrimidine deaminase (25drapp), EC 3.5.4.26
   2,5-Diamino-6-(ribosylamino)-4-(3H)-pyrimidinone 5'-phosphate + H2O + H+ → 5-Amino-6-(5'-phosphoribosylamino)uracil + Ammonium  (cytosol)
   Genes: ribD [KPN_00366]

131. 5-amino-6-(5-phosphoribosylamino)uracil reductase, EC 1.1.1.193
   5-Amino-6-(5'-phosphoribosylamino)uracil + H+ + Nicotinamide adenine dinucleotide phosphate - reduced → 5-Amino-6-(5'-phosphoribitylamino)uracil + Nicotinamide adenine dinucleotide phosphate  (cytosol)
   Genes: ribD [KPN_00366]

132. GTP diphosphokinase, EC 2.7.6.5
   ATP C10H12N5O13P3 + GTP C10H12N5O14P3 → AMP C10H12N5O7P + Guanosine 3'-diphosphate 5'-triphosphate + H+  (cytosol)
   Genes: relA [KPN_03126]

133. Guanosine-5'-triphosphate,3'-diphosphate diphosphatase, EC 3.6.1.11, 3.6.1.40
   Guanosine 3'-diphosphate 5'-triphosphate + H2O → H+ + Phosphate + Guanosine 3',5'-bis(diphosphate)  (cytosol)
   Genes: gppA [KPN_04280]

134. Hydroxyethylthiazole kinase, EC 2.7.1.50
   4-Methyl-5-(2-hydroxyethyl)-thiazole + ATP C10H12N5O13P3 → 4-Methyl-5-(2-phosphoethyl)-thiazole + ADP C10H12N5O10P2 + H+  (cytosol)
   Genes: thiM [KPN_02551]

135. Hydroxymethylpyrimidine kinase (ATP), EC 2.7.1.49
   4-Amino-5-hydroxymethyl-2-methylpyrimidine + ATP C10H12N5O13P3 → 4-Amino-2-methyl-5-phosphomethylpyrimidine + ADP C10H12N5O10P2 + H+  (cytosol)
   Genes: cysZ [KPN_02760] or thiD [KPN_02550]

136. Isochorismate synthase, EC 5.4.4.2
   Chorismate ⇌ Isochorismate  (cytosol)
   Genes: menF [KPN_02663]

137. Isochorismatase, EC 3.3.2.1
   H2O + Isochorismate → 2,3-Dihydro-2,3-dihydroxybenzoate + Pyruvate  (cytosol)
   Genes: entB [KPN_00613]

138. Isochorismate synthase, EC 5.4.4.2
   Chorismate → Isochorismate  (cytosol)
   Genes: entC [KPN_00611]

139. 3-methyl-2-oxobutanoate hydroxymethyltransferase, EC 2.1.2.11
   3-Methyl-2-oxobutanoate + H2O + 5,10-Methylenetetrahydrofolate → 2-Dehydropantoate + 5,6,7,8-Tetrahydrofolate  (cytosol)
   Genes: panB [KPN_00141]

140. 2-dehydropantoate 2-reductase, EC 1.1.1.169
   2-Dehydropantoate + H+ + Nicotinamide adenine dinucleotide phosphate - reduced → Nicotinamide adenine dinucleotide phosphate + (R)-Pantoate  (cytosol)
   Genes: apbA [KPN_00378] or ilvC [KPN_04273]

141. NAD diphosphatase, EC 3.6.1.22, 3.6.1.9
   H2O + Nicotinamide adenine dinucleotide → AMP C10H12N5O7P + 2 H+ + NMN C11H14N2O8P  (cytosol)
   Genes: nudC [KPN_04378] or ligA [KPN_02758]

142. Nicotinamide-nucleotide adenylyltransferase, EC 2.7.7.1, 2.7.7.18
   ATP C10H12N5O13P3 + H+ + NMN C11H14N2O8P → Nicotinamide adenine dinucleotide + Diphosphate  (cytosol)
   Genes: nadD [KPN_00671] or nadR [KPN_04845]

143. NMN nucleosidase, EC 3.2.2.14
   H2O + NMN C11H14N2O8P → H+ + Nicotinamide + Alpha-D-Ribose 5-phosphate  (cytosol)

144. Nicotinamidase, EC 3.5.1.19
   H2O + Nicotinamide → Nicotinate + Ammonium  (cytosol)
   Genes: pncA [KPN_01202]

145. NAD kinase, EC 2.7.1.23
   ATP C10H12N5O13P3 + Nicotinamide adenine dinucleotide → ADP C10H12N5O10P2 + H+ + Nicotinamide adenine dinucleotide phosphate  (cytosol)
   Genes: ppnK [KPN_02937]

146. NAD synthase (nh3), EC 6.3.1.5, 6.3.5.1
   ATP C10H12N5O13P3 + Deamino-NAD+ + Ammonium → AMP C10H12N5O7P + H+ + Nicotinamide adenine dinucleotide + Diphosphate  (cytosol)
   Genes: nadE [KPN_01228]

147. Thiamine kinase, EC 2.7.1.89
   ATP C10H12N5O13P3 + Thiamin → ADP C10H12N5O10P2 + H+ + Thiamin monophosphate  (cytosol)
   Genes: ycfN [KPN_01103]